One subsystem of gapfilled_cpd11462_c0 (C-CoMP-STC/GEM-mit1002), a genome-scale metabolic model of an organism or community that the file does not name: 11 reactions and 16 genes.
The model file names no subsystems; reactions are grouped by the subsystem or pathway that their identifiers have in BiGG, VMH, KEGG or MetaCyc, so a group may be only a fragment of its pathway.

1. 2-phenylacetamide amidohydrolase, EC 3.5.1.4
   H2O + H+ + 2-Phenylacetamide <-> NH3 + PACT  (cytosol)
   Genes: 3639

2. acetaldehyde:NAD+ oxidoreductase (CoA-acetylating), EC 1.2.1.10
   NAD + CoA + Acetaldehyde <-> NADH + Acetyl-CoA + H+  (cytosol)
   Genes: 616 or 1394 or 3149 or 358 or 1446

3. Succinyl-CoA:acetyl-CoA C-acyltransferase, EC 2.3.1.-, 2.3.1.16, 2.3.1.174
   Acetyl-CoA + Succinyl-CoA <-> CoA + 3-Oxoadipyl-CoA  (cytosol)

4. (S)-3-hydroxyacyl-CoA:NAD+ oxidoreductase, EC 1.1.1.157, 1.1.1.35
   NAD + 4 H+ + (3S)-3-Hydroxyadipyl-CoA <-> NADH + 3-Oxoadipyl-CoA  (cytosol)
   Genes: 1681 or 1248 or 555

5. L-Phenylalanine,tetrahydrobiopterin:oxygen oxidoreductase (4-hydroxylating), EC 1.14.16.1
   O2 + L-Phenylalanine + Tetrahydrobiopterin -> H2O + L-Tyrosine + Dihydrobiopterin  (cytosol)
   Genes: 1115

6. 4-hydroxy-2-oxopentanoate pyruvate-lyase (acetaldehyde-forming), EC 4.1.3.39
   Pyruvate + Acetaldehyde <-> 4-Hydroxy-2-oxovalerate  (cytosol)
   Genes: 2018

7. 2-oxopent-4-enoate hydratase, EC 4.2.1.80
   H2O + Oxopent-4-enoate -> 4-Hydroxy-2-oxovalerate  (cytosol)
   Genes: 3231

8. L-Phenylalanine:2-oxoglutarate aminotransferase, EC 2.6.1.1, 2.6.1.5, 2.6.1.57
   2-Oxoglutarate + L-Phenylalanine <-> L-Glutamate + Phenylpyruvate  (cytosol)
   Genes: 2548 or 2073 or 2183

9. Phenylpyruvate:oxygen oxidoreductase (hydroxylating,decarboxylating), EC 1.13.11.27
   O2 + Phenylpyruvate -> CO2 + 2-Hydroxyphenylacetate  (cytosol)
   Genes: 1490

10. Phenyllactate:NAD+ oxidoreductase, EC 1.1.1.222, 1.1.1.237
   NAD + PLCT <-> NADH + H+ + Phenylpyruvate  (cytosol)

11. L-phenylalanine ammonia-lyase (trans-cinnamate-forming), EC 4.3.1.24, 4.3.1.25, 4.3.1.5
   L-Phenylalanine -> NH3 + (E)-Cinnamate  (cytosol)

Subsystem: Phenylalanine metabolism